Alanine and aspartate metabolism in Salmonella enterica subsp enterica serovar Heidelberg str CFSAN00326
Subsystem of AGORA2 Salmonella enterica subsp enterica serovar Heidelberg str CFSAN00326, a genome-scale metabolic model of Salmonella enterica subsp enterica serovar Heidelberg str CFSAN00326, version 2.01. It holds 10 reactions and 15 genes.

reaction | equation | compartment | EC | gene rule | PMID
ALAR: Alanine Racemase | L-alanine <=> D-alanine | cytosol | 5.1.1.1 | 1182168.3.4.peg or 1182168.3.3280.peg | -
ALAALA: D-alanine--D-alanine ligase (EC 6.3.2.4) | 2 D-alanine + ATP => ADP + D-Alanyl-D-alanine + H+ + phosphate | cytosol | 6.3.2.4 | - | -
DAAD: D-Amino acid dehydrogenase | D-alanine + FAD + H2O => FADH2 + Ammonium + Pyruvate | cytosol | 1.4.99.1 | CFSAN00326_RS24210 | -
ARGSL: Argininosuccinate Lyase | N(omega)-(L-Arginino)succinate <=> L-arginine + Fumarate | cytosol | 4.3.2.1 | 1182168.3.1016_25.peg or 1182168.3.1030_26.peg | -
ARGSS: Argininosuccinate Synthase | L-aspartate + ATP + L-citrulline => AMP + N(omega)-(L-Arginino)succinate + H+ + Diphosphate | cytosol | 6.3.4.5 | 1182168.3.1655_23.peg | -
ASNS1: Asparagine Synthase (Glutamine-Hydrolysing) | L-aspartate + ATP + L-glutamine + H2O => AMP + L-asparagine + L-glutamate + H+ + Diphosphate | cytosol | 6.3.5.4 | 1182168.3.4271_11.peg | -
r0127: L-Asparagine Amidohydrolase / Cyanoamino Acid Metabolism / Nitrogen Metabolism Ec:3.5.1.1 Ec:3.5.1.38 | L-asparagine + H2O => L-aspartate + Ammonium | cytosol | 3.5.1.38 | 1182168.3.1382_15.peg or 1182168.3.1781_15.peg or 1182168.3.3143_16.peg | -
ASNS2: asparagine synthetase | L-aspartate + ATP + Ammonium => AMP + L-asparagine + H+ + Diphosphate | cytosol | 6.3.1.1 | 1182168.3.4182.peg | -
ASPT: L-aspartase | L-aspartate => Fumarate + Ammonium | cytosol | 4.3.1.1 | CFSAN00326_RS26475 | -
ASPTA: Aspartate Transaminase | 2-Oxoglutarate + L-aspartate <=> L-glutamate + Oxaloacetate | cytosol | 2.6.1.1 | 1182168.3.2853.peg or 1182168.3.3956.peg or 1182168.3.767.peg | -

Genes: 1182168.3.4.peg, 1182168.3.3280.peg, 1182168.3.1016_25.peg, 1182168.3.1030_26.peg, 1182168.3.1655_23.peg, 1182168.3.4271_11.peg, 1182168.3.4182.peg, CFSAN00326_RS26475, 1182168.3.2853.peg, 1182168.3.3956.peg, 1182168.3.767.peg, CFSAN00326_RS24210, 1182168.3.1382_15.peg, 1182168.3.1781_15.peg, 1182168.3.3143_16.peg